Metabolic pathways - Corynebacterium falsenii (part 4 of 6)
KEGG pathway cfn01100
Organism: Corynebacterium falsenii (Prokaryotes > Bacteria > Actinomycetota > Corynebacterium)
Genes are placed on KEGG's reference pathway by orthology. The organism may not use every step.

Mycolic acid biosynthesis, meromycolic acid + alpha-carboxyacyl-CoA + trehalose => TMM => TDM/mAGP/GMM (module M00887, partly present)
7) From the product of step 4: Trehalose monomycolate + D-Glucose <=> Glucose monomycolate. Trehalose monomycolate + D-Glucose <=> alpha,alpha-Trehalose + Glucose monomycolate (R13280, EC 2.3.1.-). Catalysed by diacylglycerol O-acyltransferase / trehalose O-mycolyltransferase / mycolyltransferase Ag85: CFAL_00825.

Leucine degradation, leucine => acetoacetate + acetyl-CoA (module M00036, partly present)
1) L-Leucine <=> 4-Methyl-2-oxopentanoate. L-Leucine + 2-Oxoglutarate <=> 4-Methyl-2-oxopentanoate + L-Glutamate (R01090, EC 2.6.1.42). Catalysed by branched-chain amino acid aminotransferase: CFAL_04200.
2) 4-Methyl-2-oxopentanoate + Enzyme N6-(lipoyl)lysine => [Dihydrolipoyllysine-residue (2-methylpropanoyl)transferase] S-(3-methylbutanoyl)dihydrolipoyllysine. Reaction R07601 then R07602. No gene is listed for this step.
3) [Dihydrolipoyllysine-residue (2-methylpropanoyl)transferase] S-(3-methylbutanoyl)dihydrolipoyllysine <=> 3-Methylbutanoyl-CoA + Enzyme N6-(dihydrolipoyl)lysine. Reaction R04097. No gene is listed for this step.
4) Enzyme N6-(dihydrolipoyl)lysine <=> Enzyme N6-(lipoyl)lysine. Reaction R07618 (CFAL_10870), as in step 6 of module M00009.
5) From the product of step 3: 3-Methylbutanoyl-CoA <=> 3-Methylcrotonyl-CoA. 3-Methylbutanoyl-CoA + FAD <=> 3-Methylcrotonyl-CoA + FADH2 (R04095, EC 1.3.8.7). Catalysed by acyl-CoA dehydrogenase: CFAL_01390, CFAL_01810.
6) 3-Methylcrotonyl-CoA <=> 3-Methylglutaconyl-CoA. ATP + 3-Methylcrotonyl-CoA + HCO3- <=> ADP + Orthophosphate + 3-Methylglutaconyl-CoA (R04138, EC 6.4.1.4). Catalysed by 3-methylcrotonyl-CoA carboxylase alpha subunit: CFAL_08690; 3-methylcrotonyl-CoA carboxylase beta subunit: CFAL_08695.
7) 3-Methylglutaconyl-CoA <=> (S)-3-Hydroxy-3-methylglutaryl-CoA. Reaction R02085. No gene is listed for this step.
8) (S)-3-Hydroxy-3-methylglutaryl-CoA <=> Acetoacetate. Reaction R01360. No gene is listed for this step.

NAD biosynthesis, aspartate => quinolinate => NAD (module M00115, partly present)
1) L-Aspartate <=> Iminoaspartate. Reaction R00481 or R07410 or R07407. No gene is listed for this step.
2) Iminoaspartate <=> Quinolinate. Quinolinate + 2 H2O + Orthophosphate <=> Iminoaspartate + Glycerone phosphate (R04292, EC 2.5.1.72). Catalysed by quinolinate synthase: CFAL_01255.
3) Quinolinate <=> Nicotinate D-ribonucleotide. Nicotinate D-ribonucleotide + Diphosphate + CO2 <=> Quinolinate + 5-Phospho-alpha-D-ribose 1-diphosphate (R03348, EC 2.4.2.19). Catalysed by nicotinate-nucleotide pyrophosphorylase (carboxylating): CFAL_01250.
4) Nicotinate D-ribonucleotide <=> Deamino-NAD+. ATP + Nicotinate D-ribonucleotide <=> Diphosphate + Deamino-NAD+ (R03005, EC 2.7.7.18). Catalysed by nicotinate-nucleotide adenylyltransferase: CFAL_03330.
5) Deamino-NAD+ <=> NAD+. ATP + Deamino-NAD+ + Ammonia <=> AMP + Diphosphate + NAD+ (R00189, EC 6.3.1.5). Catalysed by NAD+ synthase: nadE (CFAL_02890).

Pantothenate biosynthesis, valine/L-aspartate => pantothenate (module M00119, partly present)
1) L-Valine <=> 3-Methyl-2-oxobutanoic acid. Reaction R01214 (CFAL_04200), as in step 5 of module M00019.
2) 3-Methyl-2-oxobutanoic acid <=> 2-Dehydropantoate. 5,10-Methylenetetrahydrofolate + 3-Methyl-2-oxobutanoic acid + H2O <=> Tetrahydrofolate + 2-Dehydropantoate (R01226, EC 2.1.2.11). Catalysed by 3-methyl-2-oxobutanoate hydroxymethyltransferase: CFAL_04085.
3) 2-Dehydropantoate <=> (R)-Pantoate. Reaction R02472. No gene is listed for this step.
4) New starting compound: L-Aspartate <=> beta-Alanine. L-Aspartate <=> beta-Alanine + CO2 (R00489, EC 4.1.1.11). Catalysed by aspartate 1-decarboxylase: CFAL_01790.
5) (R)-Pantoate + beta-Alanine <=> Pantothenate. ATP + (R)-Pantoate + beta-Alanine <=> AMP + Diphosphate + Pantothenate (R02473, EC 6.3.2.1). Catalysed by pantoate--beta-alanine ligase: CFAL_01750.

Trehalose biosynthesis, D-glucose-1P => trehalose (module M00565, partly present)
1) D-Glucose 1-phosphate <=> ADP-glucose. ATP + D-Glucose 1-phosphate <=> Diphosphate + ADP-glucose (R00948, EC 2.7.7.27). Catalysed by glucose-1-phosphate adenylyltransferase: CFAL_07595.
2) ADP-glucose <=> Amylose. Reaction R02421. No gene is listed for this step.
3) Amylose <=> Starch (R02110, EC 2.4.1.18). Catalysed by 1,4-alpha-glucan branching enzyme: CFAL_07345.
4) Starch <=> Maltodextrin. Reaction R11261. No gene is listed for this step.
5) Maltodextrin <=> 1-alpha-D-[(1->4)-alpha-D-Glucosyl](n-1)-alpha-D-glucopyranoside (R01824, EC 5.4.99.15). Catalysed by (1->4)-alpha-D-glucan 1-alpha-D-glucosylmutase: CFAL_04550.
6) 1-alpha-D-[(1->4)-alpha-D-Glucosyl](n-1)-alpha-D-glucopyranoside <=> alpha,alpha-Trehalose. 1-alpha-D-[(1->4)-alpha-D-Glucosyl](n-1)-alpha-D-glucopyranoside + H2O <=> alpha,alpha-Trehalose + Maltodextrin (R11256, EC 3.2.1.141). Catalysed by maltooligosyltrehalose trehalohydrolase: CFAL_04525.

Fatty acid biosynthesis, initiation (module M00082, partly present)
1) Acetyl-CoA <=> Malonyl-CoA. ATP + Acetyl-CoA + HCO3- <=> ADP + Orthophosphate + Malonyl-CoA (R00742, EC 6.4.1.2). Catalysed by acetyl-CoA/propionyl-CoA/long-chain acyl-CoA carboxylase, biotin carboxylase, biotin carboxyl carrier protein: CFAL_02465, CFAL_09165.
2) Malonyl-CoA <=> Malonyl-[acyl-carrier protein]. Malonyl-CoA + Acyl-carrier protein <=> CoA + Malonyl-[acyl-carrier protein] (R01626, EC 2.3.1.-). Catalysed by fatty acid synthase, bacteria type: CFAL_07210.
3) From the substrate of step 1: Acetyl-CoA <=> Acetyl-[acyl-carrier protein]. Acetyl-CoA + Acyl-carrier protein <=> CoA + Acetyl-[acyl-carrier protein] (R01624, EC 2.3.1.-). Catalysed by fatty acid synthase, bacteria type: CFAL_07210.
4) Acetyl-[acyl-carrier protein] + Malonyl-[acyl-carrier protein] <=> Acetoacetyl-[acp]. Reaction R04355 (CFAL_07210), as in step 1 of module M00083.

Molybdenum cofactor biosynthesis, GTP => molybdenum cofactor (module M00880, partly present)
1) GTP <=> (8S)-3',8-Cyclo-7,8-dihydroguanosine 5'-triphosphate. GTP + S-Adenosyl-L-methionine + Reduced acceptor <=> (8S)-3',8-Cyclo-7,8-dihydroguanosine 5'-triphosphate + 5'-Deoxyadenosine + L-Methionine + Acceptor (R09394, EC 4.1.99.22). Catalysed by GTP 3',8-cyclase: CFAL_10095.
2) (8S)-3',8-Cyclo-7,8-dihydroguanosine 5'-triphosphate <=> Precursor Z. (8S)-3',8-Cyclo-7,8-dihydroguanosine 5'-triphosphate + H2O <=> Precursor Z + Diphosphate (R11372, EC 4.6.1.17). Catalysed by cyclic pyranopterin monophosphate synthase: CFAL_10050.
3) Precursor Z <=> Molybdopterin. Precursor Z + 2 Thiocarboxy-[sulfur-carrier protein] <=> Molybdopterin + 2 Sulfur-carrier protein (R09395, EC 2.8.1.12). Catalysed by molybdopterin synthase catalytic subunit: CFAL_10040.
4) Molybdopterin <=> Adenylated molybdopterin. Reaction R09726. No gene is listed for this step.
5) Adenylated molybdopterin <=> Molybdoenzyme molybdenum cofactor. Adenylated molybdopterin + Molybdate <=> Molybdoenzyme molybdenum cofactor + AMP + H2O (R09735, EC 2.10.1.1). Catalysed by molybdopterin molybdotransferase: CFAL_08565, CFAL_10060, CFAL_10080.

Adenine ribonucleotide degradation, AMP => Urate (module M00958, partly present)
1) AMP <=> IMP. Reaction R00181. No gene is listed for this step.
2) IMP <=> Inosine. IMP + H2O <=> Inosine + Orthophosphate (R01126, EC 3.1.3.5). Catalysed by 5'-nucleotidase: CFAL_05835.
3) From the substrate of step 1: AMP <=> Adenosine. AMP + H2O <=> Adenosine + Orthophosphate (R00183, EC 3.1.3.5). Catalysed by 5'-nucleotidase: CFAL_05835.
4) Adenosine <=> Inosine. Adenosine + H2O <=> Inosine + Ammonia (R01560, EC 3.5.4.4). Catalysed by adenosine deaminase: CFAL_09255; purine-nucleoside/S-methyl-5'-thioadenosine phosphorylase / adenosine deaminase: CFAL_04420.
5) Inosine <=> Hypoxanthine. Inosine + Orthophosphate <=> Hypoxanthine + alpha-D-Ribose 1-phosphate (R01863, EC 2.4.2.1). Catalysed by purine-nucleoside phosphorylase: CFAL_09200; purine-nucleoside phosphorylase: deoD (CFAL_01505); purine-nucleoside/S-methyl-5'-thioadenosine phosphorylase / adenosine deaminase: CFAL_04420.
6) Hypoxanthine <=> Xanthine. Reaction R01768 or R01769. No gene is listed for this step.
7) Xanthine <=> Urate. Reaction R02103 or R02107. No gene is listed for this step.

Phenylalanine biosynthesis, chorismate => phenylpyruvate => phenylalanine (module M00024, partly present)
1) Chorismate <=> Prephenate (R01715, EC 5.4.99.5). Catalysed by chorismate mutase: CFAL_08745.
2) Prephenate <=> Phenylpyruvate. Prephenate <=> Phenylpyruvate + H2O + CO2 (R01373, EC 4.2.1.51). Catalysed by prephenate dehydratase: CFAL_00770.
3) Phenylpyruvate <=> L-Phenylalanine. L-Phenylalanine + 2-Oxoglutarate <=> Phenylpyruvate + L-Glutamate (R00694, EC 2.6.1.9). Catalysed by histidinol-phosphate aminotransferase: CFAL_04595, CFAL_11415.

Tyrosine biosynthesis, chorismate => HPP => tyrosine (module M00025, partly present)
1) Chorismate <=> Prephenate. Reaction R01715 (CFAL_08745), as in step 1 of module M00024.
2) Prephenate <=> 3-(4-Hydroxyphenyl)pyruvate. Prephenate + NAD+ <=> 3-(4-Hydroxyphenyl)pyruvate + CO2 + NADH + H+ (R01728, EC 1.3.1.12). Catalysed by prephenate dehydrogenase: CFAL_11370.
3) 3-(4-Hydroxyphenyl)pyruvate <=> L-Tyrosine. L-Tyrosine + 2-Oxoglutarate <=> 3-(4-Hydroxyphenyl)pyruvate + L-Glutamate (R00734, EC 2.6.1.9). Catalysed by histidinol-phosphate aminotransferase: CFAL_04595, CFAL_11415.

GABA (gamma-Aminobutyrate) shunt (module M00027, partly present)
1) L-Glutamate <=> 4-Aminobutanoate. Reaction R00261. No gene is listed for this step.
2) 4-Aminobutanoate <=> Succinate semialdehyde. 4-Aminobutanoate + 2-Oxoglutarate <=> Succinate semialdehyde + L-Glutamate (R01648, EC 2.6.1.19). Catalysed by 4-aminobutyrate aminotransferase / (S)-3-amino-2-methylpropionate transaminase / 5-aminovalerate transaminase: CFAL_06935, CFAL_10680.
3) Succinate semialdehyde <=> Succinate. Succinate semialdehyde + NAD+ + H2O <=> Succinate + NADH + H+ (R00713, EC 1.2.1.16). Catalysed by succinate-semialdehyde dehydrogenase / glutarate-semialdehyde dehydrogenase: CFAL_01525, CFAL_02715, gabD2 (CFAL_08195). Alternatively: Succinate semialdehyde + NADP+ + H2O <=> Succinate + NADPH + H+ (R00714, EC 1.2.1.16, 1.2.1.79). Catalysed by succinate-semialdehyde dehydrogenase / glutarate-semialdehyde dehydrogenase: CFAL_01525, CFAL_02715, gabD2.

C10-C20 isoprenoid biosynthesis, bacteria (module M00364, partly present)
1) Dimethylallyl diphosphate + Isopentenyl diphosphate <=> Geranyl diphosphate. Dimethylallyl diphosphate + Isopentenyl diphosphate <=> Diphosphate + Geranyl diphosphate (R01658, EC 2.5.1.1). Catalysed by geranylgeranyl diphosphate synthase, type I: CFAL_04330, CFAL_10305.
2) Geranyl diphosphate + Isopentenyl diphosphate <=> trans,trans-Farnesyl diphosphate. Geranyl diphosphate + Isopentenyl diphosphate <=> Diphosphate + trans,trans-Farnesyl diphosphate (R02003, EC 2.5.1.10). Catalysed by geranylgeranyl diphosphate synthase, type I: CFAL_04330, CFAL_10305.
3) trans,trans-Farnesyl diphosphate + Isopentenyl diphosphate <=> Geranylgeranyl diphosphate. trans,trans-Farnesyl diphosphate + Isopentenyl diphosphate <=> Diphosphate + Geranylgeranyl diphosphate (R02061, EC 2.5.1.29). Catalysed by geranylgeranyl diphosphate synthase, type I: CFAL_04330, CFAL_10305.

Assimilatory sulfate reduction, sulfate => H2S (module M00176, partly present)
1) Sulfate <=> Adenylyl sulfate. ATP + Sulfate <=> Diphosphate + Adenylyl sulfate (R00529, EC 2.7.7.4). Catalysed by sulfate adenylyltransferase subunit 1: CFAL_01540; sulfate adenylyltransferase subunit 2: CFAL_01535.
2) Adenylyl sulfate <=> 3'-Phosphoadenylyl sulfate. Reaction R00509. No gene is listed for this step.
3) 3'-Phosphoadenylyl sulfate <=> Sulfite. Thioredoxin + 3'-Phosphoadenylyl sulfate <=> Thioredoxin disulfide + Sulfite + Adenosine 3',5'-bisphosphate (R02021, EC 1.8.4.8). Catalysed by phosphoadenosine phosphosulfate reductase: CFAL_01530.
4) Sulfite <=> Hydrogen sulfide. Hydrogen sulfide + 6 Oxidized ferredoxin + 3 H2O <=> Sulfite + 6 Reduced ferredoxin + 6 H+ (R00859, EC 1.8.7.1). Catalysed by sulfite reductase (ferredoxin): CFAL_01490.

Isoleucine biosynthesis, pyruvate => 2-oxobutanoate (module M00535, partly present)
1) Pyruvate <=> (R)-2-Methylmalate. Reaction R07399. No gene is listed for this step.
2) (R)-2-Methylmalate <=> 2-Methylmaleate. (R)-2-Methylmalate <=> 2-Methylmaleate + H2O (R03896, EC 4.2.1.35). Catalysed by 3-isopropylmalate/(R)-2-methylmalate dehydratase large subunit: CFAL_06765; 3-isopropylmalate/(R)-2-methylmalate dehydratase small subunit: CFAL_06760.
3) 2-Methylmaleate <=> D-erythro-3-Methylmalate. 2-Methylmaleate + H2O <=> D-erythro-3-Methylmalate (R03898, EC 4.2.1.35). Catalysed by 3-isopropylmalate/(R)-2-methylmalate dehydratase large subunit: CFAL_06765; 3-isopropylmalate/(R)-2-methylmalate dehydratase small subunit: CFAL_06760.
4) D-erythro-3-Methylmalate <=> 2-Oxobutanoate. 2-Oxobutanoate + CO2 + NADH + H+ <=> D-erythro-3-Methylmalate + NAD+ (R00994, EC 1.1.1.85). Catalysed by 3-isopropylmalate dehydrogenase: CFAL_06990.

Purine degradation, xanthine => urea (module M00546, partly present)
1) Xanthine <=> Urate. Reaction R02103 or R02107. No gene is listed for this step.
2) Urate <=> 5-Hydroxyisourate. Urate + NADH + H+ + Oxygen <=> 5-Hydroxyisourate + NAD+ + H2O (R09514, EC 1.14.13.113). Catalysed by FAD-dependent urate hydroxylase: CFAL_00600.
3) 5-Hydroxyisourate <=> 5-Hydroxy-2-oxo-4-ureido-2,5-dihydro-1H-imidazole-5-carboxylate. Reaction R06601. No gene is listed for this step.
4) 5-Hydroxy-2-oxo-4-ureido-2,5-dihydro-1H-imidazole-5-carboxylate <=> (S)-Allantoin. Reaction R06604. No gene is listed for this step.
5) (S)-Allantoin <=> Allantoate. (S)-Allantoin + H2O <=> Allantoate (R02425, EC 3.5.2.5). Catalysed by allantoinase: CFAL_00560.
6) Allantoate <=> Urea. Allantoate + H2O <=> (S)-Ureidoglycolate + Urea (R02422, EC 3.5.3.4). Catalysed by allantoicase: CFAL_00565.

Betaine degradation, bacteria, betaine => pyruvate (module M00975, partly present)
1) Betaine <=> N,N-Dimethylglycine. Reaction R13016. No gene is listed for this step.
2) N,N-Dimethylglycine <=> Sarcosine. Reaction R01564 or R01565 or R13028. No gene is listed for this step.
3) Sarcosine <=> Glycine. Sarcosine + H2O + Oxygen <=> Glycine + Formaldehyde + Hydrogen peroxide (R00610, EC 1.5.3.1). Catalysed by sarcosine oxidase: CFAL_02445, CFAL_03275.
4) Glycine <=> L-Serine. Reaction R00945 (CFAL_08155), as in step 1 of module M00140.
5) L-Serine <=> Pyruvate. L-Serine <=> Pyruvate + Ammonia (R00220, EC 4.3.1.17, 4.3.1.19). Catalysed by L-serine dehydratase: CFAL_08475; threonine dehydratase: CFAL_07165.

Guanine ribonucleotide degradation, GMP => Urate (module M00959, partly present)
1) GMP <=> Guanosine. GMP + H2O <=> Guanosine + Orthophosphate (R01227, EC 3.1.3.5). Catalysed by 5'-nucleotidase: CFAL_05835.
2) Guanosine <=> Guanine. Guanosine + Orthophosphate <=> Guanine + alpha-D-Ribose 1-phosphate (R02147, EC 2.4.2.1). Catalysed by purine-nucleoside phosphorylase: CFAL_09200; purine-nucleoside phosphorylase: deoD; purine-nucleoside/S-methyl-5'-thioadenosine phosphorylase / adenosine deaminase: CFAL_04420.
3) Guanine <=> Xanthine. Guanine + H2O <=> Xanthine + Ammonia (R01676, EC 3.5.4.3). Catalysed by guanine deaminase: CFAL_00585.
4) Xanthine <=> Urate. Reaction R02103 or R02107. No gene is listed for this step.

Thiamine salvage pathway, HMP/HET => TMP (module M00899, partly present)
1) 5-(2-Hydroxyethyl)-4-methylthiazole <=> 4-Methyl-5-(2-phosphooxyethyl)thiazole. Reaction R04448. No gene is listed for this step.
2) New starting compound: 4-Amino-5-hydroxymethyl-2-methylpyrimidine <=> 4-Amino-2-methyl-5-(phosphooxymethyl)pyrimidine. ATP + 4-Amino-5-hydroxymethyl-2-methylpyrimidine <=> ADP + 4-Amino-2-methyl-5-(phosphooxymethyl)pyrimidine (R03471, EC 2.7.1.49). Catalysed by hydroxymethylpyrimidine/phosphomethylpyrimidine kinase: CFAL_01830.
3) 4-Amino-2-methyl-5-(phosphooxymethyl)pyrimidine <=> 4-Amino-5-hydroxymethyl-2-methylpyrimidine diphosphate. Reaction R04509 (CFAL_01830), as in step 7 of module M00895.
4) 4-Amino-5-hydroxymethyl-2-methylpyrimidine diphosphate + 4-Methyl-5-(2-phosphooxyethyl)thiazole <=> Thiamin monophosphate. 4-Amino-5-hydroxymethyl-2-methylpyrimidine diphosphate + 4-Methyl-5-(2-phosphooxyethyl)thiazole <=> Diphosphate + Thiamin monophosphate (R03223, EC 2.5.1.3). Catalysed by thiamine-phosphate pyrophosphorylase: CFAL_04895.

Methionine degradation (module M00035, partly present)
1) L-Methionine <=> S-Adenosyl-L-methionine. Orthophosphate + Diphosphate + S-Adenosyl-L-methionine <=> ATP + L-Methionine + H2O (R00177, EC 2.5.1.6). Catalysed by S-adenosylmethionine synthetase: CFAL_05695.
2) S-Adenosyl-L-methionine <=> S-Adenosyl-L-homocysteine. Reaction R04858. No gene is listed for this step.
3) S-Adenosyl-L-homocysteine <=> L-Homocysteine. S-Adenosyl-L-homocysteine + H2O <=> Adenosine + L-Homocysteine (R00192, EC 3.13.2.1). Catalysed by adenosylhomocysteinase: CFAL_08945.
4) L-Serine + L-Homocysteine <=> L-Cystathionine. Reaction R01290. No gene is listed for this step.

Acylglycerol degradation (module M00098, partly present)
1) Triacylglycerol <=> 1,2-Diacyl-sn-glycerol. Triacylglycerol + H2O <=> 1,2-Diacyl-sn-glycerol + Fatty acid (R02250, EC 3.1.1.3). Catalysed by triacylglycerol lipase: CFAL_02130, CFAL_02135, CFAL_10345.
2) 1,2-Diacyl-sn-glycerol <=> 1-Acylglycerol. 1,2-Diacyl-sn-glycerol + H2O <=> 1-Acylglycerol + Fatty acid (R02687, EC 3.1.1.3). Catalysed by triacylglycerol lipase: CFAL_02130, CFAL_02135, CFAL_10345.
3) 1-Acylglycerol <=> Glycerol. Reaction R01351. No gene is listed for this step.

Zeaxanthin biosynthesis, lycopene => beta-carotene => zeaxanthin (module M01045, partly present)
1) Lycopene <=> gamma-Carotene (R05341, EC 5.5.1.19). Catalysed by lycopene beta-cyclase: CFAL_05505.
2) gamma-Carotene <=> beta-Carotene (R03824, EC 5.5.1.19). Catalysed by lycopene beta-cyclase: CFAL_05505.
3) beta-Carotene => beta-Cryptoxanthin. Reaction R07558. No gene is listed for this step.
4) beta-Cryptoxanthin => Zeaxanthin. Reaction R07559. No gene is listed for this step.

Further reactions
(25R)-3alpha,7alpha,12alpha-Trihydroxy-5beta-cholestan-26-oyl-CoA <=> (25S)-3alpha,7alpha,12alpha-Trihydroxy-5beta-cholestan-26-oyl-CoA (R08734, EC 5.1.99.4). Catalysed by alpha-methylacyl-CoA racemase: CFAL_10985.
(25R)-3alpha,7alpha-Dihydroxy-5beta-cholestanoyl-CoA <=> (25S)-3alpha,7alpha-Dihydroxy-5beta-cholestanoyl-CoA (R08739, EC 5.1.99.4). Catalysed by alpha-methylacyl-CoA racemase: CFAL_10985.
3-Hydroxypropionyl-CoA <=> Propenoyl-CoA. 3-Hydroxypropionyl-CoA <=> Propenoyl-CoA + H2O (R03045, EC 4.2.1.17). Catalysed by enoyl-CoA hydratase: CFAL_02385; 3-hydroxyacyl-CoA dehydrogenase / enoyl-CoA hydratase / 3-hydroxybutyryl-CoA epimerase: CFAL_00985.
Propanoyl-CoA <=> (S)-Methylmalonyl-CoA. ATP + Propanoyl-CoA + HCO3- <=> ADP + Orthophosphate + (S)-Methylmalonyl-CoA (R01859, EC 6.4.1.3). Catalysed by propionyl-CoA carboxylase beta subunit: CFAL_07215; acetyl-CoA/propionyl-CoA/long-chain acyl-CoA carboxylase, biotin carboxylase, biotin carboxyl carrier protein: CFAL_02465, CFAL_09165; propionyl-CoA/long-chain acyl-CoA carboxylase carboxyl transferase subunit: CFAL_09125.
OPC8-CoA <=> trans-2-Enoyl-OPC8-CoA. OPC8-CoA + FAD <=> trans-2-Enoyl-OPC8-CoA + FADH2 (R07888, EC 1.3.3.6). Catalysed by acyl-CoA oxidase: CFAL_10920.
OPC6-CoA <=> trans-2-Enoyl-OPC6-CoA. OPC6-CoA + FAD <=> trans-2-Enoyl-OPC6-CoA + FADH2 (R07892, EC 1.3.3.6). Catalysed by acyl-CoA oxidase: CFAL_10920.
OPC4-CoA <=> trans-2-Enoyl-OPC4-CoA. OPC4-CoA + FAD <=> trans-2-Enoyl-OPC4-CoA + FADH2 (R07896, EC 1.3.3.6). Catalysed by acyl-CoA oxidase: CFAL_10920.
Phosphoenolpyruvate <=> Oxaloacetate. Orthophosphate + Oxaloacetate <=> H2O + Phosphoenolpyruvate + CO2 (R00345, EC 4.1.1.31). Catalysed by phosphoenolpyruvate carboxylase: CFAL_05605.
2-Oxoglutarate <=> L-Glutamate. L-Glutamate + NADP+ + H2O <=> 2-Oxoglutarate + Ammonia + NADPH + H+ (R00248, EC 1.4.1.13, 1.4.1.4). Catalysed by glutamate dehydrogenase (NADP+): CFAL_06620; glutamate synthase (NADPH) large chain: CFAL_00480; glutamate synthase (NADPH) small chain: gltD (CFAL_00485).
D-Erythrose 4-phosphate + Glycerone phosphate <=> Sedoheptulose 1,7-bisphosphate. Sedoheptulose 1,7-bisphosphate <=> Glycerone phosphate + D-Erythrose 4-phosphate (R01829, EC 4.1.2.13). Catalysed by fructose-bisphosphate aldolase, class II: CFAL_01310.
5'-Methylthioadenosine <=> 5-Methylthio-D-ribose. 5'-Methylthioadenosine + H2O <=> Adenine + 5-Methylthio-D-ribose (R01401, EC 3.2.2.9). Catalysed by adenosylhomocysteine nucleosidase: CFAL_10100.
5'-Methylthioadenosine <=> S-Methyl-5-thio-D-ribose 1-phosphate. 5'-Methylthioadenosine + Orthophosphate <=> Adenine + S-Methyl-5-thio-D-ribose 1-phosphate (R01402, EC 2.4.2.28). Catalysed by purine-nucleoside/S-methyl-5'-thioadenosine phosphorylase / adenosine deaminase: CFAL_04420.
Uroporphyrinogen III <=> Precorrin 2. 2 S-Adenosyl-L-methionine + Uroporphyrinogen III <=> 2 S-Adenosyl-L-homocysteine + Precorrin 2 (R03194, EC 2.1.1.107). Catalysed by uroporphyrin-III C-methyltransferase: CFAL_06410; uroporphyrinogen III methyltransferase / synthase: CFAL_10575.
Dolichyl phosphate D-mannose + [Protein]-L-serine <=> (Man)1 (Ser/Thr)1. Dolichyl phosphate D-mannose + [Protein]-L-serine <=> Dolichyl phosphate + G13027 (R07620, EC 2.4.1.109). Catalysed by dolichyl-phosphate-mannose-protein mannosyltransferase: CFAL_08540.
5-Aminopentanoate <=> 5-Oxopentanoate. 5-Aminopentanoate + 2-Oxoglutarate <=> 5-Oxopentanoate + L-Glutamate (R02274, EC 2.6.1.48). Catalysed by 4-aminobutyrate aminotransferase / (S)-3-amino-2-methylpropionate transaminase / 5-aminovalerate transaminase: CFAL_06935, CFAL_10680.
5-Oxopentanoate <=> Glutarate. 5-Oxopentanoate + NAD+ + H2O <=> Glutarate + NADH + H+ (R02401, EC 1.2.1.20). Catalysed by succinate-semialdehyde dehydrogenase / glutarate-semialdehyde dehydrogenase: CFAL_01525, CFAL_02715, gabD2.
Glutaryl-CoA <=> Crotonoyl-CoA. Glutaryl-CoA + Electron-transferring flavoprotein <=> Crotonoyl-CoA + Reduced electron-transferring flavoprotein + CO2 (R02488, EC 1.3.8.6). Catalysed by glutaryl-CoA dehydrogenase: CFAL_01155.
2-Phosphoglycolate <=> Glycolate. 2-Phosphoglycolate + H2O <=> Glycolate + Orthophosphate (R01334, EC 3.1.3.18). Catalysed by phosphoglycolate phosphatase: CFAL_04040.
Glycolate + Oxygen <=> Glyoxylate + Hydrogen peroxide (R00475, EC 1.1.3.15). Catalysed by glycolate dehydrogenase FAD-linked subunit: CFAL_00150.
3-Ketoglutaryl-[acp] methyl ester <=> 3-Hydroxyglutaryl-[acp] methyl ester. 3-Ketoglutaryl-[acp] methyl ester + NADPH + H+ <=> 3-Hydroxyglutaryl-[acp] methyl ester + NADP+ (R10116, EC 1.1.1.100). Catalysed by 3-oxoacyl-[acyl-carrier protein] reductase: fabG.
3-Ketopimeloyl-[acp] methyl ester <=> 3-Hydroxypimeloyl-[acp] methyl ester. 3-Ketopimeloyl-[acp] methyl ester + NADPH + H+ <=> 3-Hydroxypimeloyl-[acp] methyl ester + NADP+ (R10120, EC 1.1.1.100). Catalysed by 3-oxoacyl-[acyl-carrier protein] reductase: fabG.
2-Methoxy-6-all-trans-polyprenyl-1,4-benzoquinol <=> 5-Methoxy-2-methyl-3-(all-trans-polyprenyl)benzene-1,4-diol. S-Adenosyl-L-methionine + 2-Methoxy-6-all-trans-polyprenyl-1,4-benzoquinol <=> S-Adenosyl-L-homocysteine + 5-Methoxy-2-methyl-3-(all-trans-polyprenyl)benzene-1,4-diol (R09737, EC 2.1.1.201). Catalysed by demethylmenaquinone methyltransferase / 2-methoxy-6-polyprenyl-1,4-benzoquinol methylase: CFAL_10400.
UDP-glucose <=> UDP-glucuronate. UDP-glucose + H2O + 2 NAD+ <=> UDP-glucuronate + 2 NADH + 2 H+ (R00286, EC 1.1.1.22). Catalysed by UDPglucose 6-dehydrogenase: CFAL_01085.
Dimethylbenzimidazole <=> N1-(5-Phospho-alpha-D-ribosyl)-5,6-dimethylbenzimidazole. Nicotinate D-ribonucleotide + Dimethylbenzimidazole <=> Nicotinate + N1-(5-Phospho-alpha-D-ribosyl)-5,6-dimethylbenzimidazole + H+ (R04148, EC 2.4.2.21). Catalysed by nicotinate-nucleotide--dimethylbenzimidazole phosphoribosyltransferase: CFAL_04205.
N1-(5-Phospho-alpha-D-ribosyl)-5,6-dimethylbenzimidazole <=> alpha-Ribazole. N1-(5-Phospho-alpha-D-ribosyl)-5,6-dimethylbenzimidazole + H2O <=> alpha-Ribazole + Orthophosphate (R04594, EC 3.1.3.73). Catalysed by alpha-ribazole phosphatase: CFAL_04055.
2-(1,2-Epoxy-1,2-dihydrophenyl)acetyl-CoA <=> 2-Oxepin-2(3H)-ylideneacetyl-CoA (R09837, EC 5.3.3.18). Catalysed by 2-(1,2-epoxy-1,2-dihydrophenyl)acetyl-CoA isomerase: CFAL_08135.
3-Oxo-5,6-dehydrosuberyl-CoA <=> 5-Carboxy-2-pentenoyl-CoA. 3-Oxo-5,6-dehydrosuberyl-CoA + CoA <=> 5-Carboxy-2-pentenoyl-CoA + Acetyl-CoA (R09839, EC 2.3.1.223). Catalysed by 2-(1,2-epoxy-1,2-dihydrophenyl)acetyl-CoA isomerase: CFAL_08135.
5-Carboxy-2-pentenoyl-CoA <=> (3S)-3-Hydroxyadipyl-CoA. 5-Carboxy-2-pentenoyl-CoA + H2O <=> (3S)-3-Hydroxyadipyl-CoA (R06942, EC 4.2.1.17). Catalysed by enoyl-CoA hydratase: CFAL_02385; 3-hydroxyacyl-CoA dehydrogenase / enoyl-CoA hydratase / 3-hydroxybutyryl-CoA epimerase: CFAL_00985.
(3S)-3-Hydroxyadipyl-CoA <=> 3-Oxoadipyl-CoA. (3S)-3-Hydroxyadipyl-CoA + NAD+ <=> 3-Oxoadipyl-CoA + NADH + H+ (R06941, EC 1.1.1.157, 1.1.1.35). Catalysed by 3-hydroxybutyryl-CoA dehydrogenase: CFAL_02100, CFAL_03425, CFAL_10730; 3-hydroxyacyl-CoA dehydrogenase / enoyl-CoA hydratase / 3-hydroxybutyryl-CoA epimerase: CFAL_00985.
Pyruvate <=> L-Alanine. L-Alanine + 2-Oxoglutarate <=> Pyruvate + L-Glutamate (R00258, EC 2.6.1.2). Catalysed by alanine-synthesizing transaminase: CFAL_01090.
(6Z,9Z,12Z,15Z,18Z,21Z)-Tetracosahexaenoyl-CoA => (2E,6Z,9Z,12Z,15Z,18Z,21Z)-Tetracosaheptaenoyl-CoA. (6Z,9Z,12Z,15Z,18Z,21Z)-Tetracosahexaenoyl-CoA + Oxygen <=> (2E,6Z,9Z,12Z,15Z,18Z,21Z)-Tetracosaheptaenoyl-CoA + Hydrogen peroxide (R07934, EC 1.3.3.6). Catalysed by acyl-CoA oxidase: CFAL_10920.
(6Z,9Z,12Z,15Z,18Z)-Tetracosapentaenoyl-CoA => (2E,6Z,9Z,12Z,15Z,18Z)-Tetracosahexaenoyl-CoA. (6Z,9Z,12Z,15Z,18Z)-Tetracosapentaenoyl-CoA + Oxygen <=> (2E,6Z,9Z,12Z,15Z,18Z)-Tetracosahexaenoyl-CoA + Hydrogen peroxide (R07950, EC 1.3.3.6). Catalysed by acyl-CoA oxidase: CFAL_10920.
Anthraniloyl-CoA <=> 2-Methylquinolin-4-ol. Anthraniloyl-CoA + 2 Malonyl-CoA <=> 2-Methylquinolin-4-ol + 3 CO2 + 3 CoA (R12049, EC 2.3.1.-). Catalysed by acyl carrier protein: CFAL_04000.
Indoleglycerol phosphate <=> Indole. Indoleglycerol phosphate <=> Indole + D-Glyceraldehyde 3-phosphate (R02340, EC 4.2.1.20). Catalysed by tryptophan synthase alpha chain: CFAL_04660; tryptophan synthase beta chain: CFAL_04655.
5,10-Methylenetetrahydrofolate <=> 5-Methyltetrahydrofolate. 5-Methyltetrahydrofolate + NAD+ <=> 5,10-Methylenetetrahydrofolate + NADH + H+ (R07168, EC 1.5.1.54). Catalysed by methylenetetrahydrofolate reductase (NADH): CFAL_04335.
2-Oxo-3-hydroxy-4-phosphobutanoate <=> O-Phospho-4-hydroxy-L-threonine. O-Phospho-4-hydroxy-L-threonine + 2-Oxoglutarate <=> 2-Oxo-3-hydroxy-4-phosphobutanoate + L-Glutamate (R05085, EC 2.6.1.52). Catalysed by phosphoserine aminotransferase: CFAL_02600.
O-Phospho-L-serine <=> N-[(2S)-2-Amino-2-carboxyethyl]-L-glutamate. O-Phospho-L-serine + L-Glutamate <=> N-[(2S)-2-Amino-2-carboxyethyl]-L-glutamate + Orthophosphate (R11705, EC 2.5.1.140). Catalysed by N-(2-amino-2-carboxyethyl)-L-glutamate synthase: CFAL_00275.
Thiamin monophosphate <=> Thiamine. Thiamin monophosphate + H2O <=> Thiamine + Orthophosphate (R02135, EC 3.1.3.100). Catalysed by ribosome biogenesis GTPase / thiamine phosphate phosphatase: CFAL_08885.
L-Threonine <=> 2-Oxobutanoate. L-Threonine <=> 2-Oxobutanoate + Ammonia (R00996, EC 4.3.1.19). Catalysed by threonine dehydratase: CFAL_07165.
S-Adenosyl-L-homocysteine <=> S-Ribosyl-L-homocysteine. S-Adenosyl-L-homocysteine + H2O <=> S-Ribosyl-L-homocysteine + Adenine (R00194, EC 3.2.2.9). Catalysed by adenosylhomocysteine nucleosidase: CFAL_10100.
Ammonia <=> L-Glutamine. ATP + L-Glutamate + Ammonia <=> ADP + Orthophosphate + L-Glutamine (R00253, EC 6.3.1.2). Catalysed by glutamine synthetase: CFAL_04090, CFAL_04160.
(2R)-3-Sulfolactate <=> 3-Sulfopyruvate. (2R)-3-Sulfolactate + NAD+ <=> 3-Sulfopyruvate + NADH + H+ (R07136, EC 1.1.1.37). Catalysed by malate dehydrogenase: CFAL_03245.
Propanoyl-CoA <=> Propenoyl-CoA. Propanoyl-CoA + Oxygen <=> Propenoyl-CoA + Hydrogen peroxide (R12356, EC 1.3.3.6). Catalysed by acyl-CoA oxidase: CFAL_10920.
O-Phospho-L-homoserine <=> L-Threonine. O-Phospho-L-homoserine + H2O <=> L-Threonine + Orthophosphate (R01466, EC 4.2.3.1). Catalysed by threonine synthase: CFAL_07450.
N-Acylsphingosine <=> Sphingosine. N-Acylsphingosine + H2O <=> Fatty acid + Sphingosine (R01494, EC 3.5.1.23). Catalysed by neutral ceramidase: CFAL_06150.
8-Amino-7-(carboxyamino)nonanoate <=> Dethiobiotin. 8-Amino-7-(carboxyamino)nonanoate + ATP <=> Dethiobiotin + ADP + Orthophosphate (R12934, EC 6.3.3.3). Catalysed by dethiobiotin synthetase: CFAL_00630.
L-Glutamate + L-Cysteine <=> gamma-L-Glutamyl-L-cysteine. ATP + L-Glutamate + L-Cysteine <=> ADP + Orthophosphate + gamma-L-Glutamyl-L-cysteine (R00894, EC 6.3.2.2). Catalysed by glutamate---cysteine ligase / carboxylate-amine ligase: CFAL_01630, CFAL_09930.
1D-myo-Inositol 3-phosphate <=> myo-Inositol. 1D-myo-Inositol 3-phosphate + H2O <=> myo-Inositol + Orthophosphate (R01187, EC 3.1.3.25). Catalysed by myo-inositol-1(or 4)-monophosphatase: CFAL_04620, CFAL_06070.
1-Acyl-sn-glycerol 3-phosphate <=> Phosphatidate. Phosphatidate + CoA <=> 1-Acyl-sn-glycerol 3-phosphate + Acyl-CoA (R02241, EC 2.3.1.51). Catalysed by 1-acyl-sn-glycerol-3-phosphate acyltransferase: CFAL_04290.
